AGORA2 Coprococcus nov ERR1022278: Vitamin B2 metabolism
Organism: Coprococcus nov ERR1022278
11 reactions and 10 genes.

- D-ribulose 5-phosphate(2-) -> 3,4-dihydroxy-2-butanone 4-phosphate + Formate + proton in the cytosol. 3,4-Dihydroxy-2-butanone-4-phosphate synthase (EC 4.1.99.12), encoded by ERR1022278.contigs.RAST.CDS.2468 and ERR1022278.contigs.RAST.CDS.2468.
- 4-(1-D-Ribitylamino)-5-aminouracil + 3,4-dihydroxy-2-butanone 4-phosphate -> 6,7-Dimethyl-8-(1-D-ribityl)lumazine + 2 Water + hydrogenphosphate in the cytosol. riboflavin synthase (EC 2.5.1.9), encoded by ERR1022278.contigs.RAST.CDS.2469.
- 2 6,7-Dimethyl-8-(1-D-ribityl)lumazine -> 4-(1-D-Ribitylamino)-5-aminouracil + Riboflavin in the cytosol. riboflavin synthase (EC 2.5.1.9), encoded by ERR1022278.contigs.RAST.CDS.2467.
- ATP + Riboflavin -> ADP + FMN + proton in the cytosol. Riboflavin Kinase (EC 2.7.1.26), encoded by ERR1022278.contigs.RAST.CDS.1971 and ERR1022278.contigs.RAST.CDS.1971.
- ATP + FMN + proton -> Flavin adenine dinucleotide oxidized + Diphosphate in the cytosol. FMN Adenylyltransferase (EC 2.7.7.2), encoded by ERR1022278.contigs.RAST.CDS.1971 and ERR1022278.contigs.RAST.CDS.1971.
- GTP + 3 Water -> 2,5-Diamino-6-hydroxy-4-(5-phosphoribosylamino)-pyrimidine + Formate + 2 proton + Diphosphate in the cytosol. GTP cyclohydrolase II (EC 3.5.4.25), encoded by ERR1022278.contigs.RAST.CDS.2468.
- 2,5-Diamino-6-hydroxy-4-(5-phosphoribosylamino)-pyrimidine + Water + proton -> 5-Amino-6-(5-phosphoribosylamino)uracil + Ammonium in the cytosol. diaminohydroxyphosphoribosylaminopyrimidine deaminase (EC 3.5.4.26), encoded by ERR1022278.contigs.RAST.CDS.2466 and ERR1022278.contigs.RAST.CDS.2466.
- 5-Amino-6-(5-phosphoribosylamino)uracil + proton + Nicotinamide adenine dinucleotide phosphate - reduced -> 5-Amino-6-(5-phosphoribitylamino)uracil + Nicotinamide adenine dinucleotide phosphate in the cytosol. 5-amino-6-(5-phosphoribosylamino)uracil reductase (EC 1.1.1.193), encoded by ERR1022278.contigs.RAST.CDS.2466.
- 5-Amino-6-(5-phosphoribitylamino)uracil + Water -> 4-(1-D-Ribitylamino)-5-aminouracil + hydrogenphosphate in the cytosol. pyrimidine phosphatase (EC 3.1.3.-), no gene assigned.
- ATP + GTP -> AMP + Guanosine 3-diphosphate 5-triphosphate + proton in the cytosol. GTP diphosphokinase (EC 2.7.6.5), encoded by (ERR1022278.contigs.RAST.CDS.1450 or ERR1022278.contigs.RAST.CDS.1384) or (ERR1022278.contigs.RAST.CDS.2129 or ERR1022278.contigs.RAST.CDS.1313).
- Water + NMN -> hydrogenphosphate + N-Ribosylnicotinamide in the cytosol. 5-Nucleotidase (dTMP) (EC 3.1.3.35, 3.1.3.5, 3.1.3.89), encoded by ERR1022278.contigs.RAST.CDS.947.

Genes: ERR1022278.contigs.RAST.CDS.2466, ERR1022278.contigs.RAST.CDS.2468, ERR1022278.contigs.RAST.CDS.1971, ERR1022278.contigs.RAST.CDS.1450, ERR1022278.contigs.RAST.CDS.1384, ERR1022278.contigs.RAST.CDS.2129, ERR1022278.contigs.RAST.CDS.1313, ERR1022278.contigs.RAST.CDS.947, ERR1022278.contigs.RAST.CDS.2469, ERR1022278.contigs.RAST.CDS.2467